AGORA 1.03 Eubacterium saphenum ATCC 49989: Arginine and proline metabolism
Organism: Eubacterium saphenum ATCC 49989
9 reactions and 9 genes.

- 1-Pyrroline-4-hydroxy-2-carboxylate + H2O + H+ ⇌ 2,5-Dioxopentanoate + Ammonium in the cytosol. 1-Pyrroline-4-hydroxy-2-carboxylate aminohydrolase (decyclizing), encoded by g.2572.peg.660.
- L-argininium(1+) + H+ → agmatinium(2+) + CO2 in the cytosol. arginine decarboxylase (EC 4.1.1.19), encoded by g.2572.peg.670.
- 2-Oxoglutarate + erythro-4-hydroxy-L-glutamate(1-) → 4-hydroxy-2-oxoglutarate(2-) + L-glutamate(1-) in the cytosol. L-Erythro-4-Hydroxyglutamate:2-Oxoglutarate Aminotransferase (EC 2.6.1.23), encoded by g.2572.peg.635 or g.2572.peg.194.
- ATP + L-glutamate(1-) → ADP + L-Glutamate 5-phosphate in the cytosol. glutamate 5-kinase (EC 2.7.2.11), encoded by 592031.3.peg.187.
- L-Glutamate 5-phosphate + H+ + NADPH ⇌ L-Glutamate 5-semialdehyde + NADP+ + phosphate in the cytosol. Glutamate-5-semialdehyde dehydrogenase, reversible, encoded by 592031.3.peg.803.
- gamma-glutamyl-gamma-butyraldehyde + H2O + NADP+ ⇌ gamma-glutamyl-gamma aminobutyric acid + 2 H+ + NADPH in the cytosol. gamma-glutamyl-gamma aminobutyric acid dehydrogenase (EC 1.2.1.-), encoded by g.2572.peg.867.
- gamma-glutamyl-gamma-butyraldehyde + H2O + NAD+ ⇌ gamma-glutamyl-gamma aminobutyric acid + 2 H+ + NADH in the cytosol. Gamma-glutamyl-gamma aminobutyric acid dehydrogenase, NAD, encoded by g.2572.peg.867.
- NADP+ + L-proline ⇌ 1-Pyrroline-5-carboxylate + 2 H+ + NADPH in the cytosol. L-ProlineNADP+ 5-oxidoreductase, encoded by 592031.3.peg.188.
- NAD+ + L-proline → 1-Pyrroline-5-carboxylate + 2 H+ + NADH in the cytosol. L-ProlineNAD+ 5-Oxidoreductase (EC 1.5.1.2, 1.5.99.8), encoded by g.2572.peg.149.

Genes: g.2572.peg.660, g.2572.peg.670, g.2572.peg.635, g.2572.peg.194, 592031.3.peg.803, g.2572.peg.867, 592031.3.peg.187, 592031.3.peg.188, g.2572.peg.149